Pyrimidine catabolism in Escherichia coli 99 0713
Subsystem of AGORA2 Escherichia coli 99 0713, a genome-scale metabolic model of Escherichia coli 99 0713, version 2.01. It holds 16 reactions and 18 genes.

1. ATP:2-deoxy-5-hydroxymethylcytidine-5-diphosphate phosphotransferase
   2-Deoxy-5-hydroxymethylcytidine-5-diphosphate + ATP ⇌ 2-Deoxy-5-hydroxymethylcytidine-5-triphosphate + ADP  (cytosol)
   Genes: WP_000963837.1

2. Cytosine Deaminase, EC 3.5.4.1
   cytosine + H2O + H+ → Ammonium + uracil  (cytosol)
   Genes: WP_001301830.1 or BE07_RS21020

3. Pyrimidine-Nucleoside Phosphorylase (Uracil), EC 2.4.2.2, 2.4.2.3
   phosphate + Uridine ⇌ alpha-D-Ribose 1-phosphate + uracil  (cytosol)
   Genes: WP_000045180.1 or BE07_RS02900

4. dCTP aminohydrolase (dUMP-forming)
   dCTP + 2 H2O → dUMP + Ammonium + Diphosphate  (cytosol)
   Genes: BE07_RS10900 or WP_000553550.1

5. 5-Nucleotidase (dUMP), EC 3.1.3.5, 3.1.3.89
   dUMP + H2O → Deoxyuridine + phosphate  (cytosol)
   Genes: BE07_RS20305 or BE07_RS07920

6. Dihydropyrimidinase (5, 6-Dihydrouracil), EC 3.5.2.2
   5,6-dihydrouracil + H2O → N-carbamoyl-beta-alaninate + H+  (cytosol)
   Genes: BE07_RS01120

7. Dihydropyrimidinase (Dihydrothymine), EC 3.5.2.2
   5,6-dihydrothymine + H2O → 3-Ureidoisobutyrate + H+  (cytosol)
   Genes: BE07_RS01120

8. DUTP Diphosphatase, EC 3.6.1.-, 3.6.1.23, 3.6.1.9
   dUTP + H2O → dUMP + H+ + Diphosphate  (cytosol)
   Genes: (BE07_RS03995 or WP_000976070.1) or (WP_001281927.1 or BE07_RS06350 or WP_001301859.1)

9. 5-Methylcytosine aminohydrolase, EC 3.5.4.1
   5-Methylcytosine + H2O + H+ → Ammonium + Thymine  (cytosol)
   Genes: WP_001301830.1 or BE07_RS21020

10. Thymidine Phosphorylase, EC 2.4.2.2, 2.4.2.4
   phosphate + Thymidine ⇌ 2-Deoxy-D-ribose 1-phosphate + Thymine  (cytosol)
   Genes: BE07_RS23065 or WP_000477811.1

11. 5-Nucleotidase (UMP), EC 3.1.3.5
   H2O + UMP → phosphate + Uridine  (cytosol)
   Genes: BE07_RS20305

12. 5-Nucleotidase (dCMP), EC 3.1.3.5, 3.1.3.89
   dCMP + H2O → Deoxycytidine + phosphate  (cytosol)
   Genes: BE07_RS20305

13. Deoxycytidine Deaminase, EC 3.5.4.5
   Deoxycytidine + H2O + H+ → Deoxyuridine + Ammonium  (cytosol)
   Genes: (WP_000553550.1 or BE07_RS10900) or BE07_RS19790

14. 5-Nucleotidase (CMP), EC 3.1.3.5, 3.1.3.91
   CMP + H2O → Cytidine + phosphate  (cytosol)
   Genes: BE07_RS20305

15. Cytidine Deaminase, EC 3.5.4.5
   Cytidine + H2O + H+ → Ammonium + Uridine  (cytosol)
   Genes: (BE07_RS10900 or WP_000553550.1) or BE07_RS19790

16. 5-Nucleotidase (dTMP), EC 3.1.3.35, 3.1.3.5, 3.1.3.89
   dTMP + H2O → phosphate + Thymidine  (cytosol)
   Genes: BE07_RS20305

Genes: WP_000963837.1, WP_001301830.1, BE07_RS21020, BE07_RS10900, WP_000553550.1, BE07_RS19790, BE07_RS01120, BE07_RS03995, WP_000976070.1, WP_001281927.1, BE07_RS06350, WP_001301859.1, BE07_RS20305, BE07_RS07920, WP_000045180.1, BE07_RS02900, BE07_RS23065, WP_000477811.1